One subsystem of SRR9274595.asm1 (Gibbons-Lab/2021_microbiome_course_data), a genome-scale metabolic model of an organism or community that the file does not name: 10 reactions and 1 gene.
The model file names no subsystems; reactions are grouped by the subsystem or pathway that their identifiers have in BiGG, VMH, KEGG or MetaCyc, so a group may be only a fragment of its pathway.

1. TNT nitroreductase 4 Hydroxylamino 2 6 dinitrotoluene
   H+ + 2 NADPH + 2 4 6 Trinitrotoluene → 4 Hydroxylamino 2 6 dinitrotoluene + H2O + 2 NADP+  (cytosol)
   Genes: k141_6_10

2. 2 4 6 dinitrotoluene meisenheimer dihydrideTNT derived hydroxylamines condensation
   4 Hydroxylamino 2 6 dinitrotoluene + 2 4 6 trinitrotoluene Meisenheimer dihydride complex → N N bis 3 5 dinitrotolyl amine + H2O + Nitrite  (cytosol)
   Genes: none (spontaneous)

3. N N bis 3 5 dinitrotolyl  amine extrusion pump
   N N bis 3 5 dinitrotolyl amine [cytosol] + H+ [periplasm] → N N bis 3 5 dinitrotolyl amine [extracellular space] + H+ [cytosol]

4. TNT nitroreductase 4 Hydroxylamino 2 6 dinitrotoluene
   H+ + 2 NADH + 2 4 6 Trinitrotoluene → 4 Hydroxylamino 2 6 dinitrotoluene + H2O + 2 NAD+  (cytosol)
   Genes: k141_6_10

5. TNT nitroreductase 2 Hydroxylamino 4 6 dinitrotoluene
   H+ + 2 NADPH + 2 4 6 Trinitrotoluene → 2 Hydroxylamino 4 6 dinitrotoluene + H2O + 2 NADP+  (cytosol)
   Genes: k141_6_10

6. 2 4 6 dinitrotoluene meisenheimer dihydrideTNT derived hydroxylamines condensation
   2 Hydroxylamino 4 6 dinitrotoluene + 2 4 6 trinitrotoluene Meisenheimer dihydride complex → N 2 methyl 3 5 dinitrophenyl 4 methyl 3 5 dinitroaniline + H2O + Nitrite  (cytosol)
   Genes: none (spontaneous)

7. N  2 methyl 3 5 dinitrophenyl  4 methyl 3 5 dinitroaniline extrusion pump
   N 2 methyl 3 5 dinitrophenyl 4 methyl 3 5 dinitroaniline [cytosol] + H+ [periplasm] → N 2 methyl 3 5 dinitrophenyl 4 methyl 3 5 dinitroaniline [extracellular space] + H+ [cytosol]

8. TNT nitroreductase 2 Hydroxylamino 4 6 dinitrotoluene
   H+ + 2 NADH + 2 4 6 Trinitrotoluene → 2 Hydroxylamino 4 6 dinitrotoluene + H2O + 2 NAD+  (cytosol)
   Genes: k141_6_10

9. TNT nitroreductase Meisenheimer monohydride complex forming
   H+ + NADPH + 2 2 4 6 Trinitrotoluene → NADP+ + 2 2 4 6 Trinitrotoluene Meisenheimer monohydride complex  (cytosol)

10. TNT nitroreductase Meisenheimer dihydride complex forming
   H+ + NADPH + 2 2 4 6 Trinitrotoluene Meisenheimer monohydride complex → NADP+ + 2 2 4 6 trinitrotoluene Meisenheimer dihydride complex  (cytosol)

Subsystem: Xenobiotic tolerance